SRR9220406.asm1 (Gibbons-Lab/2021_microbiome_course_data): PEP-dependent transporter
Organism: an organism or community that the file does not name
5 reactions and 12 genes.
The model file names no subsystems; reactions are grouped by the subsystem or pathway that their identifiers have in BiGG, VMH, KEGG or MetaCyc, so a group may be only a fragment of its pathway.

- Cellobiose [extracellular space] + 2 H+ [cytosol] + Phosphoenolpyruvate [cytosol] → Cellobiose 6 phosphate C12H21O14P [cytosol] + Pyruvate [cytosol]. CELLBpts_2, encoded by k141_139_126 or (k141_139_126 and k141_139_127) or (k141_139_125 and k141_139_126 and k141_139_127).
- Diacetylchitobiose [extracellular space] + Phosphoenolpyruvate [cytosol] → Diacetylchitobiose-6-phosphate [cytosol] + Pyruvate [cytosol]. DACHpts, encoded by k141_139_125 and k141_139_126.
- Alpha D-glucose [extracellular space] + Phosphoenolpyruvate [cytosol] → Alpha-D-glucose 6 phosphate [cytosol] + Pyruvate [cytosol]. GLCADpts, encoded by k141_138_19 or k141_156_49 or (k141_134_82 and k141_138_19) or (k141_134_82 and k141_139_10).
- Phosphoenolpyruvate [cytosol] + D-Sorbitol [extracellular space] → Pyruvate [cytosol] + D-Sorbitol 6-phosphate [cytosol]. D-sorbitol transport via PEP:Pyr PTS, encoded by k141_134_83 or (k141_106_296 and k141_106_297) or (k141_106_296 and k141_106_297 and k141_106_298).
- Phosphoenolpyruvate [cytosol] + Tagatose [extracellular space] → Pyruvate [cytosol] + D-Tagatose 6-phosphate [cytosol]. TGTpts, encoded by k141_101_100.

Genes: k141_139_126, k141_139_127, k141_139_125, k141_138_19, k141_156_49, k141_134_82, k141_139_10, k141_134_83, k141_106_296, k141_106_297, k141_106_298, k141_101_100